Cardiolipin Biosynthesis CL(i-13:0/a-17:0/i-15:0/a-15:0)[rac] (PW374186)

Organism: Homo sapiens
Category: Metabolic

Description:
Cardiolipin (CL) is an important component of the inner mitochondrial membrane where it constitutes about 20% of the total lipid composition. It is essential for the optimal function of numerous enzymes that are involved in mitochondrial energy metabolism (Wikipedia). Cardiolipin biosynthesis occurs mainly in the mitochondria, but there also exists an alternative synthesis route for CDP-diacylglycerol that takes place in the endoplasmic reticulum. This second route may supplement this pathway. All membrane-localized enzymes are coloured dark green in the image. First, dihydroxyacetone phosphate (or glycerone phosphate) from glycolysis is used by the cytosolic enzyme glycerol-3-phosphate dehydrogenase [NAD(+)] to synthesize sn-glycerol 3-phosphate. Second, the mitochondrial outer membrane enzyme glycerol-3-phosphate acyltransferase esterifies an acyl-group to the sn-1 position of sn-glycerol 3-phosphate to form 1-acyl-sn-glycerol 3-phosphate (lysophosphatidic acid or LPA). Third, the enzyme 1-acyl-sn-glycerol-3-phosphate acyltransferase converts LPA into phosphatidic acid (PA or 1,2-diacyl-sn-glycerol 3-phosphate) by esterifying an acyl-group to the sn-2 position of the glycerol backbone. PA is then transferred to the inner mitochondrial membrane to continue cardiolipin synthesis. Fourth, magnesium-dependent phosphatidate cytidylyltransferase catalyzes the conversion of PA into CDP-diacylglycerol. Fifth, CDP-diacylglycerol--glycerol-3-phosphate 3-phosphatidyltransferase synthesizes phosphatidylglycerophosphate (PGP). Sixth, phosphatidylglycerophosphatase and protein-tyrosine phosphatase dephosphorylates PGP to form phosphatidylglycerol (PG). Last, cardiolipin synthase catalyzes the synthesis of cardiolipin by transferring a phosphatidyl group from a second CDP-diacylglycerol to PG. It requires a divalent metal cation cofactor.

Reactions among these elements:
1. Dihydroxyacetone phosphate + NADH => Glycerol 3-phosphate + NAD; catalyst: Glycerol-3-phosphate dehydrogenase [NAD(+)], cytoplasmic (GPD1)
2. Isotridecanoyl-CoA + Glycerol 3-phosphate => Coenzyme A + LysoPA(i-13:0/0:0); catalyst: Glycerol-3-phosphate acyltransferase (GPAM)
3. LysoPA(i-13:0/0:0) + Anteisoheptadecanoyl-CoA => PA(i-13:0/a-17:0) + Coenzyme A; catalyst: 1-Acyl-sn-glycerol-3-phosphate acyltransferase epsilon (AGPAT5)
4. Cytidine triphosphate + PA(i-13:0/a-17:0) => Pyrophosphate + CDP-DG(i-13:0/a-17:0); catalyst: Phosphatidate cytidylyltransferase 2 (CDS2)
5. CDP-DG(i-13:0/a-17:0) + Glycerol 3-phosphate => PGP(i-13:0/a-17:0) + Cytidine monophosphate; catalyst: CDP-diacylglycerol--glycerol-3-phosphate 3-phosphatidyltransferase, mitochondrial (PGS1)

Proteins:
Glycerol-3-phosphate dehydrogenase [NAD(+)], cytoplasmic (GPD1, P21695); 1-Acyl-sn-glycerol-3-phosphate acyltransferase epsilon (AGPAT5, Q9NUQ2); Phosphatidate cytidylyltransferase 2 (CDS2, O95674); CDP-diacylglycerol--glycerol-3-phosphate 3-phosphatidyltransferase, mitochondrial (PGS1, Q32NB8); Phosphatidylglycerophosphatase and protein-tyrosine phosphatase 1 (PTPMT1, Q8WUK0); Cardiolipin synthase (CRLS1, Q9UJA2); Glycerol-3-phosphate acyltransferase

Genes in the diagram:
GPAM

Metabolites:
Anteisoheptadecanoyl-CoA; CDP-DG(i-13:0/a-17:0); CDP-DG(i-15:0/a-15:0); Coenzyme A; Cytidine monophosphate; Cytidine triphosphate; Dihydroxyacetone phosphate; Glycerol 3-phosphate; Hydrogen Ion; Isotridecanoyl-CoA; LysoPA(i-13:0/0:0); NAD; NADH; PA(i-13:0/a-17:0); PG(16:0/16:0); PGP(i-13:0/a-17:0); Phosphate; Pyrophosphate; Water

References:
PMID 16678169, PMID 21173190, PMID 22409430, PMID 18238778